Folate Metabolism in Bacteroides coprophilus DSM 18228 JCM 13818
Subsystem of EMBL GEMs Bacteroides coprophilus DSM 18228 JCM 13818, a genome-scale metabolic model of Bacteroides coprophilus DSM 18228 JCM 13818. It holds 12 reactions and 10 genes.
The model file names no subsystems; reactions are grouped by the subsystem or pathway that their identifiers have in BiGG, VMH, KEGG or MetaCyc, so a group may be only a fragment of its pathway.

1. Alkaline phosphatase  Dihydroneopterin, EC 3.1.3.1
   2-Amino-4-hydroxy-6-(erythro-1,2,3-trihydroxypropyl)dihydropteridine triphosphate + 3 H2O → Dihydroneopterin + 2 H+ + 3 Phosphate  (cytosol)
   Genes: I6J50_RS16840 [WP_040311336_1]

2. Dihydrofolate reductase
   7,8-Dihydrofolate + NADP+ ⇌ NADPH + Folate  (cytosol)
   Genes: I6J50_RS00115 [WP_008143498_1]

3. Formate-tetrahydrofolate ligase, EC 6.3.4.3
   ATP + Formate + 5,6,7,8-Tetrahydrofolate → 10-Formyltetrahydrofolate + ADP + Phosphate  (cytosol)
   Genes: I6J50_RS07285 [WP_008140922_1] or folD [WP_008145419_1]

4. Methenyltetrahydrofolate cyclohydrolase, EC 3.5.4.9
   H2O + 5,10-Methenyltetrahydrofolate ⇌ 10-Formyltetrahydrofolate + H+  (cytosol)
   Genes: I6J50_RS07285 [WP_008140922_1] or folD [WP_008145419_1]

5. Glycolaldehyde dehydrogenase, EC 1.2.1.21
   Glycolaldehyde + H2O + NAD+ → Glycolate + 2 H+ + NADH  (cytosol)

6. Glycine Cleavage System, EC 2.1.2.10
   Glycine + NAD+ + 5,6,7,8-Tetrahydrofolate → CO2 + 5,10-Methylenetetrahydrofolate + NADH + Ammonium  (cytosol)
   Genes: gcvH [WP_008142849_1]

7. Methylenetetrahydrofolate dehydrogenase (NADP), EC 1.5.1.5
   5,10-Methylenetetrahydrofolate + NADP+ ⇌ 5,10-Methenyltetrahydrofolate + NADPH  (cytosol)
   Genes: folD [WP_008145419_1]

8. Tetrahydrofolate aminomethyltransferase, EC 2.1.2.10
   H2O + 5,10-Methenyltetrahydrofolate → 5-Formyltetrahydrofolate + H+  (cytosol)
   Genes: WP_008139797.1

9. 5 formethyltetrahydrofolate cyclo ligase, EC 6.3.3.2
   5-Formyltetrahydrofolate + ATP → ADP + 5,10-Methenyltetrahydrofolate + Phosphate  (cytosol)
   Genes: I6J50_RS09210 [WP_081446907_1]

10. 5 10 methylenetetrahydrofolatereductase  NADPH, EC 1.5.1.20
   2 H+ + 5,10-Methylenetetrahydrofolate + NADPH → 5-Methyltetrahydrofolate + NADP+  (cytosol)
   Genes: metF [WP_008143880_1]

11. 2-amino-4-hydroxy-6-hydroxymethyldihydropteridine diphosphokinase
   ATP + 2 Amino 4 hydroxy 6 hydroxymethyl 7 8 dihydropteridine → AMP + H+ + 2 Amino 4 hydroxy 6 hydroxymethyl 7 8 dihydropteridine diphosphate  (cytosol)
   Genes: folK [WP_008139986_1]

12. Dihydropteroate synthase, EC 2.5.1.15
   4-Aminobenzoate + 2 Amino 4 hydroxy 6 hydroxymethyl 7 8 dihydropteridine diphosphate → Dihydropteroate + Diphosphate  (cytosol)
   Genes: folP [WP_008139949_1]

Genes: I6J50_RS16840, I6J50_RS00115, folP, I6J50_RS09210, I6J50_RS07285, folD, gcvH, folK, metF, WP_008139797.1